One subsystem of KBase model GCF_001514455.1, a genome-scale metabolic model of Serratia fonticola: 3 reactions and 3 genes.
The model file names no subsystems; reactions are grouped by the subsystem or pathway that their identifiers have in BiGG, VMH, KEGG or MetaCyc, so a group may be only a fragment of its pathway.

- ATP + Acetate <=> ADP + Acetylphosphate in the cytosol. ATP:acetate phosphotransferase (EC 2.7.2.1, 2.7.2.15), encoded by AV650_RS21350. KEGG R00315.
- Phosphate + Acetyl-CoA <=> CoA + Acetylphosphate in the cytosol. acetyl-CoA:phosphate acetyltransferase (EC 2.3.1.8), encoded by AV650_RS21355. KEGG R00230.
- O2 + 2-Oxoglutarate + Taurine => CO2 + Succinate + Sulfite + Aminoacetaldehyde in the cytosol. Taurine, 2-oxoglutarate:O2 oxidoreductase (sulfite-forming) (EC 1.14.11.17), encoded by AV650_RS04960. KEGG R05320.

Subsystem: Taurine and hypotaurine metabolism